Biosynthesis of nucleotide sugars - Bartonella tribocorum CIP 105476
KEGG pathway btr01250
Organism: Bartonella tribocorum CIP 105476 (Prokaryotes > Bacteria > Alphaproteobacteria > Bartonella)
Projected from a reference pathway through KEGG orthologs, so not all of it need apply to this organism.
Class: Pathway map

## UDP-MurNAc biosynthesis, Fru-6P => UDP-MurNAc (module M00995, complete in this genome)
(1) D-Fructose 6-phosphate => D-Glucosamine 6-phosphate. L-Glutamine + D-Fructose 6-phosphate <=> L-Glutamate + D-Glucosamine 6-phosphate (R00768, EC 2.6.1.16). Catalysed by glutamine---fructose-6-phosphate transaminase (isomerizing): glmS (BT_1366).
(2) D-Glucosamine 6-phosphate => alpha-D-Glucosamine 1-phosphate. alpha-D-Glucosamine 1-phosphate <=> D-Glucosamine 6-phosphate (R02060, EC 5.4.2.10). Catalysed by phosphoglucosamine mutase: mrsA (BT_2355).
(3) alpha-D-Glucosamine 1-phosphate => N-Acetyl-alpha-D-glucosamine 1-phosphate. Acetyl-CoA + alpha-D-Glucosamine 1-phosphate <=> CoA + N-Acetyl-alpha-D-glucosamine 1-phosphate (R05332, EC 2.3.1.157). Catalysed by bifunctional UDP-N-acetylglucosamine pyrophosphorylase / glucosamine-1-phosphate N-acetyltransferase: glmU (BT_1367).
(4) N-Acetyl-alpha-D-glucosamine 1-phosphate => UDP-N-acetyl-alpha-D-glucosamine. UTP + N-Acetyl-alpha-D-glucosamine 1-phosphate <=> Diphosphate + UDP-N-acetyl-alpha-D-glucosamine (R00416, EC 2.7.7.23). Catalysed by bifunctional UDP-N-acetylglucosamine pyrophosphorylase / glucosamine-1-phosphate N-acetyltransferase: glmU.
(5) UDP-N-acetyl-alpha-D-glucosamine => UDP-N-acetyl-3-(1-carboxyvinyl)-D-glucosamine. Phosphoenolpyruvate + UDP-N-acetyl-alpha-D-glucosamine <=> UDP-N-acetyl-3-(1-carboxyvinyl)-D-glucosamine + Orthophosphate (R00660, EC 2.5.1.7). Catalysed by UDP-N-acetylglucosamine 1-carboxyvinyltransferase: murA (BT_2096).
(6) UDP-N-acetyl-3-(1-carboxyvinyl)-D-glucosamine => UDP-N-acetylmuramate. UDP-N-acetylmuramate + NAD+ <=> UDP-N-acetyl-3-(1-carboxyvinyl)-D-glucosamine + NADH + H+ (R03191, EC 1.3.1.98). Catalysed by UDP-N-acetylmuramate dehydrogenase: murB (BT_1589). Alternatively: UDP-N-acetylmuramate + NADP+ <=> UDP-N-acetyl-3-(1-carboxyvinyl)-D-glucosamine + NADPH + H+ (R03192, EC 1.3.1.98). Catalysed by UDP-N-acetylmuramate dehydrogenase: murB.

## CMP-KDO biosynthesis, ribulose-5P => CMP-KDO (module M00063, partly present)
(1) D-Ribulose 5-phosphate => D-Arabinose 5-phosphate. D-Arabinose 5-phosphate <=> D-Ribulose 5-phosphate (R01530, EC 5.3.1.13). Catalysed by arabinose-5-phosphate isomerase: BT_0194.
(2) D-Arabinose 5-phosphate => 3-Deoxy-D-manno-octulosonate 8-phosphate. 3-Deoxy-D-manno-octulosonate 8-phosphate + Orthophosphate <=> Phosphoenolpyruvate + D-Arabinose 5-phosphate + H2O (R03254, EC 2.5.1.55). Catalysed by 2-dehydro-3-deoxyphosphooctonate aldolase (KDO 8-P synthase): kdsA (BT_0855).
(3) 3-Deoxy-D-manno-octulosonate 8-phosphate => 3-Deoxy-D-manno-octulosonate. Reaction R03350. No gene is listed for this step.
(4) 3-Deoxy-D-manno-octulosonate => CMP-3-deoxy-D-manno-octulosonate. CTP + 3-Deoxy-D-manno-octulosonate <=> Diphosphate + CMP-3-deoxy-D-manno-octulosonate (R03351, EC 2.7.7.38). Catalysed by 3-deoxy-manno-octulosonate cytidylyltransferase (CMP-KDO synthetase): kdsB (BT_0262).

## UDP-Glc biosynthesis, Glc => UDP-Glc (module M00549, partly present)
(1) alpha-D-Glucose => alpha-D-Glucose 6-phosphate. Reaction R01786 or R02189. No gene is listed for this step.
(2) alpha-D-Glucose 6-phosphate => D-Glucose 1-phosphate. D-Glucose 1-phosphate <=> alpha-D-Glucose 6-phosphate (R00959, EC 5.4.2.2). Catalysed by phosphoglucomutase: pgm (BT_1724).
(3) D-Glucose 1-phosphate => UDP-glucose. UTP + D-Glucose 1-phosphate <=> Diphosphate + UDP-glucose (R00289, EC 2.7.7.9). Catalysed by UTP--glucose-1-phosphate uridylyltransferase: galU (BT_0193).

## Further reactions
- UDP-2-acetamido-2-deoxy-alpha-D-ribo-hex-3-uluronate => UDP-2-acetamido-3-amino-2,3-dideoxy-alpha-D-glucuronate. UDP-2-acetamido-2-deoxy-alpha-D-ribo-hex-3-uluronate + L-Glutamate <=> UDP-2-acetamido-3-amino-2,3-dideoxy-alpha-D-glucuronate + 2-Oxoglutarate (R10141, EC 2.6.1.98). Catalysed by UDP-2-acetamido-2-deoxy-ribo-hexuluronate aminotransferase: BT_1646.
- alpha-D-Glucose 6-phosphate <=> D-Fructose 6-phosphate (R13199, EC 5.3.1.9). Catalysed by glucose-6-phosphate isomerase: pgi (BT_0150).

## Modules complete in this genome
- UDP-GlcNAc biosynthesis, prokaryotes, Fru-6P => UDP-GlcNAc (M00909)
- UDP-MurNAc biosynthesis, Fru-6P => UDP-MurNAc (M00995)
